One subsystem of Path2Models BMID000000140969, a genome-scale metabolic model of Desulfitobacterium hafniense (strain Y51): 1 reaction and 2 genes.
The model assigns no subsystems; reactions are grouped by the KEGG pathway of their KEGG reaction, so a group may be only a fragment of its pathway. Arrows are two-way because the pipeline did not curate directions.

1. D-glyceraldehyde-3-phosphate aldose-ketose-isomerase, EC 5.3.1.1
   glycerone phosphate <=> D-glyceraldehyde 3-phosphate  (intracellular)
   Genes: DSY4840 or MetaCyc_GHT5_4914_MONOMER
   KEGG R01015

Genes: DSY4840, MetaCyc_GHT5_4914_MONOMER

Subsystem: Inositol phosphate metabolism